One subsystem of AGORA 1.03 Ruminococcus albus 7 = DSM 20455, a genome-scale metabolic model of Ruminococcus albus 7 = DSM 20455: 26 reactions and 20 genes.

1. alkaline phosphatase (Dihydroneopterin), EC 3.1.3.1
   7,8-dihydroneopterin 3-triphosphate(4-) + 3 Water → Dihydroneopterin + 2 proton + 3 hydrogenphosphate  (cytosol)
   Genes: g.242552.CDS.3457

2. Meso-diaminopimelate D-dehydrogenase
   meso-2,6-Diaminoheptanedioate + Water + Nicotinamide adenine dinucleotide phosphate ⇌ proton + L-2-Amino-6-oxopimelate + Nicotinamide adenine dinucleotide phosphate - reduced + Ammonium  (cytosol)
   Genes: g.242552.CDS.2322

3. dihydropteroate synthase
   2-Amino-4-hydroxy-6-hydroxymethyl-7,8-dihydropteridine + 4-Aminobenzoate → Dihydropteroate + Water  (cytosol)
   Genes: g.242552.CDS.3369

4. dihydrofolate synthase, EC 6.3.2.12, 6.3.2.17
   ATP + Dihydropteroate + L-glutamate(1-) → ADP + 7,8-Dihydrofolate + proton + hydrogenphosphate  (cytosol)
   Genes: 697329.5.peg.1496 or 697329.5.peg.283

5. dihydrofolate reductase
   7,8-Dihydrofolate + Nicotinamide adenine dinucleotide phosphate ⇌ Folate + Nicotinamide adenine dinucleotide phosphate - reduced  (cytosol)
   Genes: g.242552.CDS.3044

6. Dihydrofolate Reductase, EC 1.5.1.3
   7,8-Dihydrofolate + proton + Nicotinamide adenine dinucleotide phosphate - reduced ⇌ Nicotinamide adenine dinucleotide phosphate + 5,6,7,8-Tetrahydrofolate  (cytosol)
   Genes: 697329.5.peg.3436

7. Folylpolyglutamate Synthetase
   ATP + 4 L-glutamate(1-) + 5,6,7,8-Tetrahydrofolate → pentaglutamyl folate (THF) + ADP + 3 Water + proton + hydrogenphosphate  (cytosol)
   Genes: 697329.5.peg.1496 or 697329.5.peg.283

8. TetrahydrofolateL-glutamate gamma-ligase (ADP-forming), EC 6.3.2.17
   ATP + L-glutamate(1-) + 5,6,7,8-Tetrahydrofolate → ADP + proton + hydrogenphosphate + Tetrahydrofolyl-[Glu](2)  (cytosol)
   Genes: (g.242552.CDS.688 or g.242552.CDS.3590) and (g.242552.CDS.688 or g.242552.CDS.3590)

9. Formate-Tetrahydrofolate Ligase
   ATP + Formate + 5,6,7,8-Tetrahydrofolate → 10-Formyltetrahydrofolate + ADP + hydrogenphosphate  (cytosol)
   Genes: g.242552.CDS.804

10. Folylpolyglutamate Synthetase (10Fthf)
   10-Formyltetrahydrofolate + ATP + 4 L-glutamate(1-) → 10-formyltetrahydrofolate-[Glu](5) + ADP + 3 Water + proton + hydrogenphosphate  (cytosol)
   Genes: (g.242552.CDS.688 or g.242552.CDS.3590) and (g.242552.CDS.3590 or g.242552.CDS.688)

11. Methenyltetrahydrofolate Cyclohydrolase, EC 1.5.1.15, 3.5.4.9
   Water + 5,10-Methenyltetrahydrofolate ⇌ 10-Formyltetrahydrofolate + proton  (cytosol)
   Genes: g.242552.CDS.804 or (g.242552.CDS.2571 and g.242552.CDS.2571)

12. Glutamate formiminotransferase (EC 2.1.2.5) @ Glutamate formyltransferase
   5-Formiminotetrahydrofolate + L-glutamate(1-) ⇌ N-Formimidoyl-L-glutamate + proton + 5,6,7,8-Tetrahydrofolate  (cytosol)
   Genes: g.242552.CDS.1209

13. Glycine Cleavage System, EC 1.4.4.2, 1.8.1.4, 2.1.2.10
   Glycine + Nicotinamide adenine dinucleotide + 5,6,7,8-Tetrahydrofolate → carbon dioxide + 5,10-Methylenetetrahydrofolate + Nicotinamide adenine dinucleotide - reduced + Ammonium  (cytosol)
   Genes: g.242552.CDS.739

14. methylenetetrahydrofolate reductase NADPH2
   5-Methyltetrahydrofolate + Nicotinamide adenine dinucleotide phosphate ⇌ 2 proton + 5,10-Methylenetetrahydrofolate + Nicotinamide adenine dinucleotide phosphate - reduced  (cytosol)
   Genes: g.242552.CDS.232 or g.242552.CDS.1213

15. Methylenetetrahydrofolate Dehydrogenase (NADP), EC 1.5.1.5
   5,10-Methylenetetrahydrofolate + Nicotinamide adenine dinucleotide phosphate ⇌ 5,10-Methenyltetrahydrofolate + Nicotinamide adenine dinucleotide phosphate - reduced  (cytosol)
   Genes: g.242552.CDS.2571 and g.242552.CDS.2571

16. aminomethyltransferase
   5-formyltetrahydrofolate(2-) + proton ⇌ Water + 5,10-Methenyltetrahydrofolate  (cytosol)
   Genes: g.242552.CDS.739

17. 5-Methyltetrahydrofolate:NAD+ Oxidoreductase / Ec:1.5.1.20
   5-Methyltetrahydrofolate + Nicotinamide adenine dinucleotide ⇌ 2 proton + 5,10-Methylenetetrahydrofolate + Nicotinamide adenine dinucleotide - reduced  (cytosol)
   Genes: g.242552.CDS.1213 or g.242552.CDS.232

18. 5-Formethyltetrahydrofolate Cyclo-Ligase, EC 6.3.3.2
   5-formyltetrahydrofolate(2-) + ATP → ADP + 5,10-Methenyltetrahydrofolate + hydrogenphosphate  (cytosol)
   Genes: g.242552.CDS.2510

19. 2-amino-4-hydroxy-6-hydroxymethyldihydropteridine diphosphokinase
   2-Amino-4-hydroxy-6-hydroxymethyl-7,8-dihydropteridine + ATP → 2-Amino-4-hydroxy-6-hydroxymethyl-7,8-dihydropteridine diphosphate + AMP + proton  (cytosol)
   Genes: g.242552.CDS.3226

20. dihydropteroate synthase, EC 2.5.1.15
   2-Amino-4-hydroxy-6-hydroxymethyl-7,8-dihydropteridine diphosphate + 4-Aminobenzoate → Dihydropteroate + Diphosphate  (cytosol)
   Genes: g.242552.CDS.3369

21. 6-hydroxymethyl-dihydropterin pyrophosphokinase, EC 2.7.6.3
   6-hydroxymethyl dihydropterin + ATP → 6-hydroxymethyl-dihydropterin pyrophosphate + AMP + proton  (cytosol)
   Genes: 697329.5.peg.3435

22. dihydropteroate synthase, EC 2.5.1.15
   4-Aminobenzoate + 6-hydroxymethyl-dihydropterin pyrophosphate → Dihydropteroate + Diphosphate  (cytosol)
   Genes: 697329.5.peg.3434

23. GTP 7, 8-8, 9-Dihydrolase, EC 3.5.4.16
   GTP + Water → Formamidopyrimidine nucleoside triphosphate  (cytosol)
   Genes: g.242552.CDS.201

24. Formamidopyrimidine Nucleoside Triphosphate 7, 8-8, 9-Dihydrolase, EC 3.5.4.16
   Formamidopyrimidine nucleoside triphosphate + Water → 2,5-Diaminopyrimidine nucleoside triphosphate + Formate + proton  (cytosol)
   Genes: g.242552.CDS.201

25. GTP 7, 8-8, 9-Dihydrolase, EC 3.5.4.16
   2,5-Diaminopyrimidine nucleoside triphosphate → 2,5-Diamino-6-(5-triphosphoryl-3,4-trihydroxy-2-oxopentyl)- amino-4-oxopyrimidine  (cytosol)
   Genes: g.242552.CDS.201

26. 2-Amino-4-Hydroxy-6- (Erythro-1, 2, 3-Trihydroxypropyl) Dihydropteridine Triphosphate 7, 8-8, 9-Dihydrolase, EC 3.5.4.16
   7,8-dihydroneopterin 3-triphosphate(4-) + Water → 2,5-Diamino-6-(5-triphosphoryl-3,4-trihydroxy-2-oxopentyl)- amino-4-oxopyrimidine  (cytosol)
   Genes: g.242552.CDS.201

Subsystem: Folate metabolism